Fatty acid synthesis in Staphylococcus aureus M1215
Subsystem of AGORA2 Staphylococcus aureus M1215, a genome-scale metabolic model of Staphylococcus aureus M1215, version 2.01. It holds 124 reactions and 11 genes.

- 2-methylpropionyl-ACP,isobutyryl-ACP + H+ + Malonyl-[acyl-carrier protein] → 4-methyl-3-oxo-pentanoyl-ACP + acyl carrier protein + CO2 in the cytosol. 2-methylpropionyl-ACPmalonyl-[acyl-carrier-protein] C-acyltransferase (decarboxylating) (EC 2.3.1.41), encoded by U77_RS05710 and U77_RS05705.
- 4-methyl-3-oxo-pentanoyl-ACP + H+ + NADPH ⇌ 4-methyl-3-hydroxy-pentanoyl-ACP + NADP+ in the cytosol. 4-methyl-3-oxo-pentanoyl-ACPNADP+ oxidoreductase (EC 1.1.1.100), encoded by U77_RS06925.
- 3-methylbutanoyl-ACP,isovaleryl-ACP + H+ + Malonyl-[acyl-carrier protein] → 5-methyl-3-oxo-hexanoyl-ACP + acyl carrier protein + CO2 in the cytosol. 3-methylbutanoyl-ACPmalonyl-[acyl-carrier-protein] C-acyltransferase (decarboxylating) (EC 2.3.1.41), encoded by U77_RS05710 and U77_RS05705.
- 5-methyl-3-oxo-hexanoyl-ACP + H+ + NADPH ⇌ 5-methyl-3-hydroxy-hexanoyl-ACP + NADP+ in the cytosol. 5-methyl-3-oxo-hexanoyl-ACPNADP+ oxidoreductase (EC 1.1.1.100), encoded by U77_RS06925.
- 5-methyl-3-hydroxy-hexanoyl-ACP → 5-methyl-trans-hex-2-enoyl-ACP + H2O in the cytosol. 5-methyl-3-hydroxy-hexanoyl-ACP hydro-lyase (EC 4.2.1.59), no gene assigned.
- 5-methyl-trans-hex-2-enoyl-ACP + H+ + NADH → 5-methyl-hexanoyl-ACP + NAD+ in the cytosol. 5-methyl-trans-hex-2-enoyl-ACPNAD+ oxidoreductase (A-specific) (EC 1.3.1.9), encoded by U77_RS05835.
- 5-methyl-hexanoyl-ACP + H+ + Malonyl-[acyl-carrier protein] → 7-methyl-3-oxo-octanoyl-ACP + acyl carrier protein + CO2 in the cytosol. 5-methyl-hexanoyl-ACPmalonyl-[acyl-carrier-protein] C-acyltransferase (decarboxylating) (EC 2.3.1.41), encoded by U77_RS05710 and U77_RS05705.
- 7-methyl-3-oxo-octanoyl-ACP + H+ + NADPH ⇌ 7-methyl-3-hydroxy-octanoyl-ACP + NADP+ in the cytosol. 7-methyl-3-oxo-octanoyl-ACPNADP+ oxidoreductase (EC 1.1.1.100), encoded by U77_RS06925.
- 7-methyl-3-hydroxy-octanoyl-ACP → 7-methyl-trans-oct-2-enoyl-ACP + H2O in the cytosol. 7-methyl-3-hydroxy-octanoyl-ACP hydro-lyase (EC 4.2.1.59), no gene assigned.
- 7-methyl-trans-oct-2-enoyl-ACP + H+ + NADH → 7-methyl-octanoyl-ACP + NAD+ in the cytosol. 7-methyl-trans-oct-2-enoyl-ACPNAD+ oxidoreductase (A-specific) (EC 1.3.1.9), encoded by U77_RS05835.
- 7-methyl-octanoyl-ACP + H+ + Malonyl-[acyl-carrier protein] → 9-methyl-3-oxo-decanoyl-ACP + acyl carrier protein + CO2 in the cytosol. 7-methyl-octanoyl-ACPmalonyl-[acyl-carrier-protein] C-acyltransferase (decarboxylating) (EC 2.3.1.41), encoded by U77_RS05705 and U77_RS05710.
- 9-methyl-3-oxo-decanoyl-ACP + H+ + NADPH ⇌ 9-methyl-3-hydroxy-decanoyl-ACP + NADP+ in the cytosol. 9-methyl-3-oxo-decanoyl-ACPNADP+ oxidoreductase (EC 1.1.1.100), encoded by U77_RS06925.
- 9-methyl-3-hydroxy-decanoyl-ACP → 9-methyl-trans-dec-2-enoyl-ACP + H2O in the cytosol. 9-methyl-3-hydroxy-decanoyl-ACP hydro-lyase (EC 4.2.1.59), no gene assigned.
- 9-methyl-trans-dec-2-enoyl-ACP + H+ + NADH → 9-methyl-decanoyl-ACP + NAD+ in the cytosol. 9-methyl-trans-dec-2-enoyl-ACPNAD+ oxidoreductase (A-specific) (EC 1.3.1.9), encoded by U77_RS05835.
- 9-methyl-decanoyl-ACP + H+ + Malonyl-[acyl-carrier protein] → 11-methyl-3-oxo-dodecanoyl-ACP + acyl carrier protein + CO2 in the cytosol. 9-methyl-decanoyl-ACPmalonyl-[acyl-carrier-protein] C-acyltransferase (decarboxylating) (EC 2.3.1.41), encoded by U77_RS05705 and U77_RS05710.
- 11-methyl-3-oxo-dodecanoyl-ACP + H+ + NADPH ⇌ 11-methyl-3-hydroxy-dodecanoyl-ACP + NADP+ in the cytosol. 11-methyl-3-oxo-dodecanoyl-ACPNADP+ oxidoreductase (EC 1.1.1.100), encoded by U77_RS06925.
- 11-methyl-3-hydroxy-dodecanoyl-ACP → 11-methyl-trans-dodec-2-enoyl-ACP + H2O in the cytosol. 11-methyl-3-hydroxy-dodecanoyl-ACP hydro-lyase (EC 4.2.1.59), no gene assigned.
- 11-methyl-trans-dodec-2-enoyl-ACP + H+ + NADH → 11-methyl-dodecanoyl-ACP + NAD+ in the cytosol. 11-methyl-trans-dodec-2-enoyl-ACPNAD+ oxidoreductase (A-specific) (EC 1.3.1.9), encoded by U77_RS05835.
- 11-methyl-dodecanoyl-ACP + H+ + Malonyl-[acyl-carrier protein] → 13-methyl-3-oxo-tetra-decanoyl-ACP + acyl carrier protein + CO2 in the cytosol. 11-methyl-dodecanoyl-ACPmalonyl-[acyl-carrier-protein] C-acyltransferase (decarboxylating) (EC 2.3.1.41), encoded by U77_RS05705 and U77_RS05710.
- 13-methyl-3-oxo-tetra-decanoyl-ACP + H+ + NADPH ⇌ 13-methyl-3-hydroxy-tetra-decanoyl-ACP + NADP+ in the cytosol. 13-methyl-3-oxo-tetra-decanoyl-ACPNADP+ oxidoreductase (EC 1.1.1.100), encoded by U77_RS06925.
- 13-methyl-3-hydroxy-tetra-decanoyl-ACP → 13-methyl-trans-tetra-dec-2-enoyl-ACP + H2O in the cytosol. 13-methyl-3-hydroxy-tetra-decanoyl-ACP hydro-lyase (EC 4.2.1.59), no gene assigned.
- 13-methyl-trans-tetra-dec-2-enoyl-ACP + H+ + NADH → 13-methyl-tetra-decanoyl-ACP + NAD+ in the cytosol. 13-methyl-trans-tetra-dec-2-enoyl-ACPNAD+ oxidoreductase (A-specific) (EC 1.3.1.9), encoded by U77_RS05835.
- 13-methyl-tetra-decanoyl-ACP + H+ + Malonyl-[acyl-carrier protein] → 15-methyl-3-oxo-hexa-decanoyl-ACP + acyl carrier protein + CO2 in the cytosol. 13-methyl-tetra-decanoyl-ACPmalonyl-[acyl-carrier-protein] C-acyltransferase (decarboxylating) (EC 2.3.1.41), encoded by U77_RS05705 and U77_RS05710.
- 15-methyl-3-oxo-hexa-decanoyl-ACP + H+ + NADPH ⇌ 15-methyl-3-hydroxy-hexa-decanoyl-ACP + NADP+ in the cytosol. 15-methyl-3-oxo-hexa-decanoyl-ACPNADP+ oxidoreductase (EC 1.1.1.100), encoded by U77_RS06925.
- 15-methyl-3-hydroxy-hexa-decanoyl-ACP → 15-methyl-trans-hexa-dec-2-enoyl-ACP + H2O in the cytosol. 15-methyl-3-hydroxy-hexa-decanoyl-ACP hydro-lyase (EC 4.2.1.59), no gene assigned.
- 15-methyl-trans-hexa-dec-2-enoyl-ACP + H+ + NADH → 15-methyl-hexa-decanoyl-ACP + NAD+ in the cytosol. 15-methyl-trans-hexa-dec-2-enoyl-ACPNAD+ oxidoreductase (A-specific) (EC 1.3.1.9), encoded by U77_RS05835.
- 2-methylbutanoyl-ACP,2-methylbutyryl-ACP + H+ + Malonyl-[acyl-carrier protein] → 4-methyl-3-oxo-hexanoyl-ACP + acyl carrier protein + CO2 in the cytosol. 4-methyl-3-oxo-hexanoyl-ACPmalonyl-[acyl-carrier-protein] C-acyltransferase (decarboxylating) (EC 2.3.1.41), encoded by U77_RS05710 and U77_RS05705.
- 4-methyl-3-oxo-hexanoyl-ACP + H+ + NADPH ⇌ 4-methyl-3-hydroxy-hexanoyl-ACP + NADP+ in the cytosol. 4-methyl-3-oxo-hexanoyl-ACPNADP+ oxidoreductase (EC 1.1.1.100), encoded by U77_RS06925.
- 4-methyl-3-hydroxy-hexanoyl-ACP → 4-methyl-trans-hex-2-enoyl-ACP + H2O in the cytosol. 4-methyl-3-hydroxy-hexanoyl-ACP hydro-lyase (EC 4.2.1.59), no gene assigned.
- 4-methyl-trans-hex-2-enoyl-ACP + H+ + NADH → 4-methyl-hexanoyl-ACP + NAD+ in the cytosol. 4-methyl-trans-hex-2-enoyl-ACPNAD+ oxidoreductase (A-specific) (EC 1.3.1.9), encoded by U77_RS05835.
- 4-methyl-hexanoyl-ACP + H+ + Malonyl-[acyl-carrier protein] → 6-methyl-3-oxo-octanoyl-ACP + acyl carrier protein + CO2 in the cytosol. 4-methyl-hexanoyl-ACPmalonyl-[acyl-carrier-protein] C-acyltransferase (decarboxylating) (EC 2.3.1.41), encoded by U77_RS05705 and U77_RS05710.
- 6-methyl-3-oxo-octanoyl-ACP + H+ + NADPH ⇌ 6-methyl-3-hydroxy-octanoyl-ACP + NADP+ in the cytosol. 6-methyl-3-oxo-octanoyl-ACPNADP+ oxidoreductase (EC 1.1.1.100), encoded by U77_RS06925.
- 6-methyl-3-hydroxy-octanoyl-ACP → 6-methyl-trans-oct-2-enoyl-ACP + H2O in the cytosol. 6-methyl-3-hydroxy-octanoyl-ACP hydro-lyase (EC 4.2.1.59), no gene assigned.
- 6-methyl-trans-oct-2-enoyl-ACP + H+ + NADH → 6-methyl-octanoyl-ACP + NAD+ in the cytosol. 6-methyl-trans-oct-2-enoyl-ACPNAD+ oxidoreductase (A-specific) (EC 1.3.1.9), encoded by U77_RS05835.
- 6-methyl-octanoyl-ACP + H+ + Malonyl-[acyl-carrier protein] → 8-methyl-3-oxo-decanoyl-ACP + acyl carrier protein + CO2 in the cytosol. 6-methyl-octanoyl-ACPmalonyl-[acyl-carrier-protein] C-acyltransferase (decarboxylating) (EC 2.3.1.41), encoded by U77_RS05705 and U77_RS05710.
- 8-methyl-3-oxo-decanoyl-ACP + H+ + NADPH ⇌ 8-methyl-3-hydroxy-decanoyl-ACP + NADP+ in the cytosol. 8-methyl-3-oxo-decanoyl-ACPNADP+ oxidoreductase (EC 1.1.1.100), encoded by U77_RS06925.
- 8-methyl-3-hydroxy-decanoyl-ACP → 8-methyl-trans-dec-2-enoyl-ACP + H2O in the cytosol. 8-methyl-3-hydroxy-decanoyl-ACP hydro-lyase (EC 4.2.1.59), no gene assigned.
- 8-methyl-trans-dec-2-enoyl-ACP + H+ + NADH → 8-methyl-decanoyl-ACP + NAD+ in the cytosol. 8-methyl-trans-dec-2-enoyl-ACPNAD+ oxidoreductase (A-specific) (EC 1.3.1.9), encoded by U77_RS05835.
- 8-methyl-decanoyl-ACP + H+ + Malonyl-[acyl-carrier protein] → 10-methyl-3-oxo-dodecanoyl-ACP + acyl carrier protein + CO2 in the cytosol. 8-methyl-decanoyl-ACPmalonyl-[acyl-carrier-protein] C-acyltransferase (decarboxylating) (EC 2.3.1.41), encoded by U77_RS05705 and U77_RS05710.
- 10-methyl-3-oxo-dodecanoyl-ACP + H+ + NADPH ⇌ 10-methyl-3-hydroxy-dodecanoyl-ACP + NADP+ in the cytosol. 10-methyl-3-oxo-dodecanoyl-ACPNADP+ oxidoreductase (EC 1.1.1.100), encoded by U77_RS06925.
- 10-methyl-3-hydroxy-dodecanoyl-ACP → 10-methyl-trans-dodec-2-enoyl-ACP + H2O in the cytosol. 10-methyl-3-hydroxy-dodecanoyl-ACP hydro-lyase (EC 4.2.1.59), no gene assigned.
- 10-methyl-trans-dodec-2-enoyl-ACP + H+ + NADH → 10-methyl-dodecanoyl-ACP + NAD+ in the cytosol. 10-methyl-trans-dodec-2-enoyl-ACPNAD+ oxidoreductase (A-specific) (EC 1.3.1.9), encoded by U77_RS05835.
- 10-methyl-dodecanoyl-ACP + H+ + Malonyl-[acyl-carrier protein] → 12-methyl-3-oxo-tetra-decanoyl-ACP + acyl carrier protein + CO2 in the cytosol. 10-methyl-dodecanoyl-ACPmalonyl-[acyl-carrier-protein] C-acyltransferase (decarboxylating) (EC 2.3.1.41), encoded by U77_RS05710 and U77_RS05705.
- 12-methyl-3-oxo-tetra-decanoyl-ACP + H+ + NADPH ⇌ 12-methyl-3-hydroxy-tetra-decanoyl-ACP + NADP+ in the cytosol. 12-methyl-3-oxo-tetra-decanoyl-ACPNADP+ oxidoreductase (EC 1.1.1.100), encoded by U77_RS06925.
- 12-methyl-3-hydroxy-tetra-decanoyl-ACP → 12-methyl-trans-tetra-dec-2-enoyl-ACP + H2O in the cytosol. 12-methyl-3-hydroxy-tetra-decanoyl-ACP hydro-lyase (EC 4.2.1.59), no gene assigned.
- 12-methyl-trans-tetra-dec-2-enoyl-ACP + H+ + NADH → 12-methyl-tetra-decanoyl-ACP + NAD+ in the cytosol. 12-methyl-trans-tetra-dec-2-enoyl-ACPNAD+ oxidoreductase (A-specific) (EC 1.3.1.9), encoded by U77_RS05835.
- 12-methyl-tetra-decanoyl-ACP + H+ + Malonyl-[acyl-carrier protein] → 14-methyl-3-oxo-hexa-decanoyl-ACP + acyl carrier protein + CO2 in the cytosol. 12-methyl-tetra-decanoyl-ACPmalonyl-[acyl-carrier-protein] C-acyltransferase (decarboxylating) (EC 2.3.1.41), encoded by U77_RS05705 and U77_RS05710.
- 14-methyl-3-oxo-hexa-decanoyl-ACP + H+ + NADPH ⇌ 14-methyl-3-hydroxy-hexa-decanoyl-ACP + NADP+ in the cytosol. 14-methyl-3-oxo-hexa-decanoyl-ACPNADP+ oxidoreductase (EC 1.1.1.100), encoded by U77_RS06925.
- 14-methyl-3-hydroxy-hexa-decanoyl-ACP → 14-methyl-trans-hexa-dec-2-enoyl-ACP + H2O in the cytosol. 14-methyl-3-hydroxy-hexa-decanoyl-ACP hydro-lyase (EC 4.2.1.59), no gene assigned.
- 14-methyl-trans-hexa-dec-2-enoyl-ACP + H+ + NADH → 14-methyl-hexa-decanoyl-ACP + NAD+ in the cytosol. 14-methyl-trans-hexa-dec-2-enoyl-ACPNAD+ oxidoreductase (A-specific) (EC 1.3.1.9), encoded by U77_RS05835.
- H+ + NADH + trans-Oct-2-enoyl-CoA → NAD+ + Octanoyl-CoA (n-C8:0CoA) in the cytosol. acyl-CoA dehydrogenase (octanoyl-CoA), reversed (EC 1.3.8.7, 1.3.8.8), encoded by U77_RS12455 or U77_RS15350.
- trans-Dec-2-enoyl-CoA + H+ + NADH → Decanoyl-CoA (n-C10:0CoA) + NAD+ in the cytosol. acyl-CoA dehydrogenase (decanoyl-CoA), reversed (EC 1.3.8.7, 1.3.8.8), encoded by U77_RS15350 or U77_RS12455.
- trans-Dodec-2-enoyl-CoA + H+ + NADH → Dodecanoyl-CoA (n-C12:0CoA) + NAD+ in the cytosol. acyl-CoA dehydrogenase (dodecanoyl-CoA), reversed (EC 1.3.8.7, 1.3.8.8), encoded by U77_RS15350 or U77_RS12455.
- H+ + NADH + trans-Tetradec-2-enoyl-CoA → NAD+ + Tetradecanoyl-CoA (n-C14:0CoA) in the cytosol. acyl-CoA dehydrogenase (tetradecanoyl-CoA), reversed (EC 1.3.8.7, 1.3.8.8), encoded by U77_RS12455 or U77_RS15350.
- H+ + trans-Hexadec-2-enoyl-CoA + NADH → NAD+ + Palmitoyl-CoA (n-C16:0CoA) in the cytosol. acyl-CoA dehydrogenase (hexadecanoyl-CoA), irreversible (EC 1.3.8.7, 1.3.8.8), encoded by U77_RS15350 or U77_RS12455.
- 10-methyl-trans-undec-2-enoyl-ACP + H+ + NADH → 10-methyl-undecanoyl-ACP + NAD+ in the cytosol. 10-methyl-trans-undec-2-enoyl-ACPNAD+ oxidoreductase (A-specific) (EC 1.3.1.9), encoded by U77_RS05835.
- 10-methyl-undecanoyl-ACP + H+ + Malonyl-[acyl-carrier protein] → 12-methyl-3-oxo-tridecanoyl-ACP + acyl carrier protein + CO2 in the cytosol. 10-methyl-undecanoyl-ACPmalonyl-[acyl-carrier-protein] C-acyltransferase (decarboxylating) (EC 2.3.1.41), encoded by U77_RS05705 and U77_RS05710.
- 12-methyl-3-oxo-tridecanoyl-ACP + H+ + NADPH ⇌ 12-methyl-3-hydroxy-tridecanoyl-ACP + NADP+ in the cytosol. 12-methyl-3-oxo-tridecanoyl-ACPNADP+ oxidoreductase (EC 1.1.1.100), encoded by U77_RS06925.
- 12-methyl-trans-tridec-2-enoyl-ACP + H+ + NADH → 12-methyl-tridecanoyl-ACP + NAD+ in the cytosol. 12-methyl-trans-tridec-2-enoyl-ACPNAD+ oxidoreductase (A-specific) (EC 1.3.1.9), encoded by U77_RS05835.
- 12-methyl-tridecanoyl-ACP + H+ + Malonyl-[acyl-carrier protein] → 14-methyl-3-oxo-pentadecanoyl-ACP + acyl carrier protein + CO2 in the cytosol. 12-methyl-tridecanoyl-ACPmalonyl-[acyl-carrier-protein] C-acyltransferase (decarboxylating) (EC 2.3.1.41), encoded by U77_RS05705 and U77_RS05710.
- 14-methyl-3-oxo-pentadecanoyl-ACP + H+ + NADPH ⇌ 14-methyl-3-hydroxy-pentadecanoyl-ACP + NADP+ in the cytosol. 14-methyl-3-oxo-pentadecanoyl-ACPNADP+ oxidoreductase (EC 1.1.1.100), encoded by U77_RS06925.
- 14-methyl-trans-pentadec-2-enoyl-ACP + H+ + NADH → 14-methyl-pentadecanoyl-ACP + NAD+ in the cytosol. 14-methyl-trans-pentadec-2-enoyl-ACPNAD+ oxidoreductase (A-specific) (EC 1.3.1.9), encoded by U77_RS05835.
- 4-methyl-trans-pent-2-enoyl-ACP + H+ + NADH → 4-methyl-pentanoyl-ACP + NAD+ in the cytosol. 4-methyl-trans-pent-2-enoyl-ACPNAD+ oxidoreductase (A-specific) (EC 1.3.1.9), encoded by U77_RS05835.
- 4-methyl-pentanoyl-ACP + H+ + Malonyl-[acyl-carrier protein] → 6-methyl-3-oxo-heptanoyl-ACP + acyl carrier protein + CO2 in the cytosol. 4-methyl-pentanoyl-ACPmalonyl-[acyl-carrier-protein] C-acyltransferase (decarboxylating) (EC 2.3.1.41), encoded by U77_RS05705 and U77_RS05710.
- 6-methyl-3-oxo-heptanoyl-ACP + H+ + NADPH ⇌ 6-methyl-3-hydroxy-heptanoyl-ACP + NADP+ in the cytosol. 6-methyl-3-oxo-heptanoyl-ACPNADP+ oxidoreductase (EC 1.1.1.100), encoded by U77_RS06925.
- 6-methyl-trans-hept-2-enoyl-ACP + H+ + NADH → 6-methyl-heptanoyl-ACP + NAD+ in the cytosol. 6-methyl-trans-hept-2-enoyl-ACPNAD+ oxidoreductase (A-specific) (EC 1.3.1.9), encoded by U77_RS05835.
- 6-methyl-heptanoyl-ACP + H+ + Malonyl-[acyl-carrier protein] → 8-methyl-3-oxo-nonanoyl-ACP + acyl carrier protein + CO2 in the cytosol. 6-methyl-heptanoyl-ACPmalonyl-[acyl-carrier-protein] C-acyltransferase (decarboxylating) (EC 2.3.1.41), encoded by U77_RS05710 and U77_RS05705.
- 8-methyl-3-oxo-nonanoyl-ACP + H+ + NADPH ⇌ 8-methyl-3-hydroxy-nonanoyl-ACP + NADP+ in the cytosol. 8-methyl-3-oxo-nonanoyl-ACPNADP+ oxidoreductase (EC 1.1.1.100), encoded by U77_RS06925.
- 8-methyl-trans-non-2-enoyl-ACP + H+ + NADH → 8-methyl-nonanoyl-ACP + NAD+ in the cytosol. 8-methyl-trans-non-2-enoyl-ACPNAD+ oxidoreductase (A-specific) (EC 1.3.1.9), encoded by U77_RS05835.
- 8-methyl-nonanoyl-ACP + H+ + Malonyl-[acyl-carrier protein] → 10-methyl-3-oxo-undecanoyl-ACP + acyl carrier protein + CO2 in the cytosol. 8-methyl-nonanoyl-ACPmalonyl-[acyl-carrier-protein] C-acyltransferase (decarboxylating) (EC 2.3.1.41), encoded by U77_RS05710 and U77_RS05705.
- 10-methyl-3-oxo-undecanoyl-ACP + H+ + NADPH ⇌ 10-methyl-3-hydroxy-undecanoyl-ACP + NADP+ in the cytosol. 10-methyl-3-oxo-undecanoyl-ACPNADP+ oxidoreductase (EC 1.1.1.100), encoded by U77_RS06925.
- 2-methylcrotonoyl-CoA(4-) + H2O ⇌ (2S,3S)-3-hydroxy-2-methylbutanoyl-CoA(4-) in the cytosol. 2-Methylprop-2-enoyl-CoA (2-Methylbut-2-enoyl-CoA) (EC 4.2.1.17), encoded by U77_RS15630.
- (2S,3S)-3-hydroxy-2-methylbutanoyl-CoA(4-) + NAD+ ⇌ 2-methylacetoacetyl-CoA(4-) + H+ + NADH in the cytosol. 3-hydroxyacyl-CoA dehydrogenase (2-Methylacetoacetyl-CoA) (EC 1.1.1.35), encoded by (U77_RS12760 or U77_RS15630) and U77_RS15630.
- ATP + CoA + tetradecanoate (n-C14:0) → AMP + Diphosphate + Tetradecanoyl-CoA (n-C14:0CoA) in the cytosol. Fatty-Acid- Coenzyme A Ligase (Tetradecanoate) (EC 6.2.1.3), encoded by U77_RS15370 or U77_RS15640 or U77_RS17265.
- ATP + CoA + Hexadecanoate (n-C16:0) → AMP + Palmitoyl-CoA (n-C16:0CoA) + Diphosphate in the cytosol. C160 Fatty Acid Activation (EC 6.2.1.3), encoded by U77_RS17265 or U77_RS15640 or U77_RS15370.
- ATP + CoA + Hexadecenoate (n-C16:1) ⇌ AMP + Hexadecenoyl-CoA (n-C16:1CoA) + Diphosphate in the cytosol. Fatty-Acid- Coenzyme A Ligase (Hexadecenoate), encoded by U77_RS17265 or U77_RS15370 or U77_RS15640.
- ATP + CoA + octadecanoate (n-C18:0) → AMP + Diphosphate + Stearoyl-CoA (n-C18:0CoA) in the cytosol. C180 Fatty Acid Activation (EC 6.2.1.3), encoded by U77_RS17265 or U77_RS15640 or U77_RS15370.
- ATP + CoA + octadecenoate (n-C18:1) → AMP + Octadecenoyl-CoA (n-C18:1CoA) + Diphosphate in the cytosol. C181 Fatty Acid Activation (EC 6.2.1.3), encoded by U77_RS17265 or U77_RS15370 or U77_RS15640.
- ATP + CoA + Fatty acid (Anteiso-C15:0) ⇌ fa4coa,Anteiso-C15:0 CoA Anteisopentadecanoyl-CoA + AMP + Diphosphate in the cytosol. fatty-acid--CoA ligase (ANTEISO15) (EC 6.2.1.3), encoded by U77_RS15640 or U77_RS15370 or U77_RS17265.
- ATP + CoA + Fatty acid (Anteiso-C17:0) ⇌ fa12coa,Anteiso-C17:0 CoA Anteisoheptadecanoyl-CoA + AMP + Diphosphate in the cytosol. fatty-acid--CoA ligase (ANTEISO17) (EC 6.2.1.3), encoded by U77_RS17265 or U77_RS15370 or U77_RS15640.
- ATP + CoA + Fatty acid (Iso-C14:0) ⇌ AMP + fa1coa,Iso-C14:0 CoA Isotetradecanoyl-CoA + Diphosphate in the cytosol. fatty-acid--CoA ligase (ISO14) (EC 6.2.1.3), encoded by U77_RS17265 or U77_RS15640 or U77_RS15370.
- ATP + CoA + Fatty acid (Iso-C15:0) ⇌ AMP + fa3coa,Iso-C15:0 CoA Isopentadecanoyl-CoA + Diphosphate in the cytosol. fatty-acid--CoA ligase (ISO15) (EC 6.2.1.3), encoded by U77_RS15640 or U77_RS15370 or U77_RS17265.
- ATP + CoA + Fatty acid (iso-C16:0) ⇌ AMP + fa6coa,Iso-C16:0 CoA Isohexadecanoyl-CoA + Diphosphate in the cytosol. fatty-acid--CoA ligase (ISO16) (EC 6.2.1.3), encoded by U77_RS17265 or U77_RS15370 or U77_RS15640.
- ATP + CoA + Fatty acid (Iso-C17:0) ⇌ AMP + fa11coa, Iso-C17:0 CoA Isoheptadecanoyl-CoA + Diphosphate in the cytosol. fatty-acid--CoA ligase (ISO17) (EC 6.2.1.3), encoded by U77_RS15640 or U77_RS15370 or U77_RS17265.
- Acetoacetyl-CoA + H+ + NADH ⇌ (S)-3-hydroxybutanoyl-CoA(4-) + NAD+ in the cytosol. 3-hydroxyacyl-CoA dehydrogenase (acetoacetyl-CoA) (EC 1.1.1.35), encoded by (U77_RS12760 or U77_RS15630) and U77_RS15630.
- 3-Oxohexanoyl-CoA + H+ + NADH ⇌ (S)-3-Hydroxyhexanoyl-CoA + NAD+ in the cytosol. 3-hydroxyacyl-CoA dehydrogenase (3-oxohexanoyl-CoA) (EC 1.1.1.35), encoded by (U77_RS15630 or U77_RS12760) and U77_RS15630.
- 3-Oxooctanoyl-CoA + H+ + NADH ⇌ (S)-3-Hydroxyoctanoyl-CoA + NAD+ in the cytosol. 3-hydroxyacyl-CoA dehydrogenase (3-oxooctanoyl-CoA) (EC 1.1.1.35), encoded by U77_RS15630 and (U77_RS12760 or U77_RS15630).
- 3-Oxodecanoyl-CoA + H+ + NADH ⇌ (S)-3-Hydroxydecanoyl-CoA + NAD+ in the cytosol. 3-hydroxyacyl-CoA dehydrogenase (3-oxodecanoyl-CoA) (EC 1.1.1.35), encoded by U77_RS15630 and (U77_RS12760 or U77_RS15630).
- 3-Oxododecanoyl-CoA + H+ + NADH ⇌ (S)-3-Hydroxydodecanoyl-CoA + NAD+ in the cytosol. 3-hydroxyacyl-CoA dehydrogenase (3-oxododecanoyl-CoA) (EC 1.1.1.35), encoded by U77_RS15630 and (U77_RS12760 or U77_RS15630).
- 3-Oxotetradecanoyl-CoA + H+ + NADH ⇌ (S)-3-Hydroxytetradecanoyl-CoA + NAD+ in the cytosol. 3-hydroxyacyl-CoA dehydrogenase (3-oxotetradecanoyl-CoA) (EC 1.1.1.35), encoded by U77_RS15630 and (U77_RS12760 or U77_RS15630).
- 3-oxopalmitoyl-CoA(4-) + H+ + NADH ⇌ (S)-3-Hydroxyhexadecanoyl-CoA + NAD+ in the cytosol. 3-hydroxyacyl-CoA dehydrogenase (3-oxohexadecanoyl-CoA) (EC 1.1.1.35), encoded by U77_RS15630 and (U77_RS15630 or U77_RS12760).
- (3S)-3-Hydroxyadipyl-CoA + NAD+ → H+ + NADH + 3-Oxoadipyl-CoA in the cytosol. 3-hydroxyadipyl-CoA dehydrogenase (NADH) (EC 1.1.1.35), encoded by (U77_RS12760 or U77_RS15630) and U77_RS15630.
- Acetyl-ACP + H+ + Malonyl-[acyl-carrier protein] → acyl carrier protein + Acetoacetyl-ACP + CO2 in the cytosol. beta-ketoacyl-ACP synthase (EC 2.3.1.41), encoded by U77_RS05705 and U77_RS05710.
- Acetoacetyl-ACP + H+ + NADPH ⇌ (3R)-3-Hydroxyacyl-[acyl-carrier protein] + NADP+ in the cytosol. 3-oxoacyl-[acyl-carrier-protein] reductase (n-C4:0) (EC 1.1.1.100), encoded by U77_RS06925.
- (3R)-3-Hydroxyacyl-[acyl-carrier protein] → But-2-enoyl-[acyl-carrier protein] + H2O in the cytosol. 3-hydroxyacyl-[acyl-carrier-protein] dehydratase (n-C4:0) (EC 4.2.1.59), no gene assigned.
- But-2-enoyl-[acyl-carrier protein] + H+ + NADH → Butyryl-ACP (n-C4:0ACP) + NAD+ in the cytosol. enoyl-[acyl-carrier-protein] reductase (NADH) (n-C4:0) (EC 1.3.1.9), encoded by U77_RS05835.
- Butyryl-ACP (n-C4:0ACP) + H+ + Malonyl-[acyl-carrier protein] → 3-Oxohexanoyl-[acyl-carrier protein] + acyl carrier protein + CO2 in the cytosol. 3-oxoacyl-[acyl-carrier-protein] synthase (n-C6:0) (EC 2.3.1.41), encoded by U77_RS05710 and U77_RS05705.
- 3-Oxohexanoyl-[acyl-carrier protein] + H+ + NADPH ⇌ (R)-3-Hydroxyhexanoyl-[acyl-carrier protein] + NADP+ in the cytosol. 3-oxoacyl-[acyl-carrier-protein] reductase (n-C6:0) (EC 1.1.1.100), encoded by U77_RS06925.
- (R)-3-Hydroxyhexanoyl-[acyl-carrier protein] → H2O + trans-Hex-2-enoyl-[acyl-carrier protein] in the cytosol. 3-hydroxyacyl-[acyl-carrier-protein] dehydratase (n-C6:0) (EC 4.2.1.59), no gene assigned.
- H+ + NADH + trans-Hex-2-enoyl-[acyl-carrier protein] → Hexanoyl-ACP (n-C6:0ACP) + NAD+ in the cytosol. enoyl-[acyl-carrier-protein] reductase (NADH) (n-C6:0) (EC 1.3.1.9), encoded by U77_RS05835.
- H+ + Hexanoyl-ACP (n-C6:0ACP) + Malonyl-[acyl-carrier protein] → 3-Oxooctanoyl-[acyl-carrier protein] + acyl carrier protein + CO2 in the cytosol. 3-oxoacyl-[acyl-carrier-protein] synthase (n-C8:0) (EC 2.3.1.41), encoded by U77_RS05705 and U77_RS05710.
- 3-Oxooctanoyl-[acyl-carrier protein] + H+ + NADPH ⇌ (R)-3-Hydroxyoctanoyl-[acyl-carrier protein] + NADP+ in the cytosol. 3-oxoacyl-[acyl-carrier-protein] reductase (n-C8:0) (EC 1.1.1.100), encoded by U77_RS06925.
- (R)-3-Hydroxyoctanoyl-[acyl-carrier protein] → H2O + trans-Oct-2-enoyl-[acyl-carrier protein] in the cytosol. 3-hydroxyacyl-[acyl-carrier-protein] dehydratase (n-C8:0) (EC 4.2.1.59), no gene assigned.
- H+ + NADH + trans-Oct-2-enoyl-[acyl-carrier protein] → NAD+ + Octanoyl-ACP (n-C8:0ACP) in the cytosol. enoyl-[acyl-carrier-protein] reductase (NADH) (n-C8:0) (EC 1.3.1.9), encoded by U77_RS05835.
- H+ + Malonyl-[acyl-carrier protein] + Octanoyl-ACP (n-C8:0ACP) → 3-Oxodecanoyl-[acyl-carrier protein] + acyl carrier protein + CO2 in the cytosol. 3-oxoacyl-[acyl-carrier-protein] synthase (n-C10:0) (EC 2.3.1.41), encoded by U77_RS05705 and U77_RS05710.
- 3-Oxodecanoyl-[acyl-carrier protein] + H+ + NADPH ⇌ (R)-3-Hydroxydecanoyl-[acyl-carrier protein] + NADP+ in the cytosol. 3-oxoacyl-[acyl-carrier-protein] reductase (n-C10:0) (EC 1.1.1.100), encoded by U77_RS06925.
- (R)-3-Hydroxydecanoyl-[acyl-carrier protein] → H2O + trans-Dec-2-enoyl-[acyl-carrier protein] in the cytosol. 3-hydroxyacyl-[acyl-carrier-protein] dehydratase (n-C10:0) (EC 4.2.1.59), no gene assigned.
- H+ + NADH + trans-Dec-2-enoyl-[acyl-carrier protein] → Decanoyl-ACP (n-C10:0ACP) + NAD+ in the cytosol. enoyl-[acyl-carrier-protein] reductase (NADH) (n-C10:0) (EC 1.3.1.9), encoded by U77_RS05835.
- Decanoyl-ACP (n-C10:0ACP) + H+ + Malonyl-[acyl-carrier protein] → 3-Oxododecanoyl-[acyl-carrier protein] + acyl carrier protein + CO2 in the cytosol. 3-oxoacyl-[acyl-carrier-protein] synthase (n-C12:0) (EC 2.3.1.41), encoded by U77_RS05705 and U77_RS05710.
- 3-Oxododecanoyl-[acyl-carrier protein] + H+ + NADPH ⇌ (R)-3-Hydroxydodecanoyl-[acyl-carrier protein] + NADP+ in the cytosol. 3-oxoacyl-[acyl-carrier-protein] reductase (n-C12:0) (EC 1.1.1.100), encoded by U77_RS06925.
- (R)-3-Hydroxydodecanoyl-[acyl-carrier protein] → H2O + trans-Dodec-2-enoyl-[acyl-carrier protein] in the cytosol. 3-hydroxyacyl-[acyl-carrier-protein] dehydratase (n-C12:0) (EC 4.2.1.59), no gene assigned.
- H+ + NADH + trans-Dodec-2-enoyl-[acyl-carrier protein] → Dodecanoyl-ACP (n-C12:0ACP) + NAD+ in the cytosol. enoyl-[acyl-carrier-protein] reductase (NADH) (n-C12:0) (EC 1.3.1.9), encoded by U77_RS05835.
- Dodecanoyl-ACP (n-C12:0ACP) + H+ + Malonyl-[acyl-carrier protein] → 3-Oxotetradecanoyl-[acyl-carrier protein] + acyl carrier protein + CO2 in the cytosol. 3-oxoacyl-[acyl-carrier-protein] synthase (n-C14:0) (EC 2.3.1.41), encoded by U77_RS05705 and U77_RS05710.
- 3-Oxotetradecanoyl-[acyl-carrier protein] + H+ + NADPH ⇌ (R)-3-Hydroxytetradecanoyl-[acyl-carrier protein] + NADP+ in the cytosol. 3-oxoacyl-[acyl-carrier-protein] reductase (n-C14:0) (EC 1.1.1.100), encoded by U77_RS06925.
- (R)-3-Hydroxytetradecanoyl-[acyl-carrier protein] → H2O + trans-Tetradec-2-enoyl-[acyl-carrier protein] in the cytosol. 3-hydroxyacyl-[acyl-carrier-protein] dehydratase (n-C14:0) (EC 4.2.1.59), no gene assigned.
- H+ + NADH + trans-Tetradec-2-enoyl-[acyl-carrier protein] → Myristoyl-ACP (n-C14:0ACP) + NAD+ in the cytosol. enoyl-[acyl-carrier-protein] reductase (NADH) (n-C14:0) (EC 1.3.1.9), encoded by U77_RS05835.
- H+ + Malonyl-[acyl-carrier protein] + Myristoyl-ACP (n-C14:0ACP) → 3-Oxohexadecanoyl-[acyl-carrier protein] + acyl carrier protein + CO2 in the cytosol. 3-oxoacyl-[acyl-carrier-protein] synthase (n-C16:0) (EC 2.3.1.41), encoded by U77_RS05710 and U77_RS05705.
- 3-Oxohexadecanoyl-[acyl-carrier protein] + H+ + NADPH ⇌ R-3-hydroxypalmitoyl-[acyl-carrier protein] + NADP+ in the cytosol. 3-oxoacyl-[acyl-carrier-protein] reductase (n-C16:0) (EC 1.1.1.100), encoded by U77_RS06925.
- R-3-hydroxypalmitoyl-[acyl-carrier protein] → H2O + trans-Hexadec-2-enoyl-[acyl-carrier protein] in the cytosol. 3-hydroxyacyl-[acyl-carrier-protein] dehydratase (n-C16:0) (EC 4.2.1.59), no gene assigned.
- H+ + NADH + trans-Hexadec-2-enoyl-[acyl-carrier protein] → NAD+ + Palmitoyl-ACP (n-C16:0ACP) in the cytosol. enoyl-[acyl-carrier-protein] reductase (NADH) (n-C16:0) (EC 1.3.1.9), encoded by U77_RS05835.
- H+ + Malonyl-[acyl-carrier protein] + Palmitoyl-ACP (n-C16:0ACP) → 3-Oxooctadecanoyl-[acyl-carrier protein] + acyl carrier protein + CO2 in the cytosol. 3-oxoacyl-[acyl-carrier-protein] synthase (n-C18:0) (EC 2.3.1.41), encoded by U77_RS05705 and U77_RS05710.
- 3-Oxooctadecanoyl-[acyl-carrier protein] + H+ + NADPH ⇌ (R)-3-Hydroxyoctadecanoyl-[acyl-carrier protein] + NADP+ in the cytosol. 3-oxoacyl-[acyl-carrier-protein] reductase (n-C18:0) (EC 1.1.1.100), encoded by U77_RS06925.
- (R)-3-Hydroxyoctadecanoyl-[acyl-carrier protein] → H2O + trans-octadec-2-enoyl-[acyl-carrier protein] in the cytosol. 3-hydroxyacyl-[acyl-carrier-protein] dehydratase (n-C18:0) (EC 4.2.1.59), no gene assigned.
- H+ + NADH + trans-octadec-2-enoyl-[acyl-carrier protein] → NAD+ + Octadecanoyl-ACP (n-C18:0ACP) in the cytosol. enoyl-[acyl-carrier-protein] reductase (NADH) (n-C18:0) (EC 1.3.1.9), encoded by U77_RS05835.